A KEGG organism pathway
Organism: Corynebacterium diphtheriae HC04 (Prokaryotes > Bacteria > Actinomycetota > Corynebacterium)
Derived from the reference map by orthology, which does not show that the pathway is active here.

Reactions
- Hexadecanoic acid <=> Palmitoyl-CoA. ATP + Hexadecanoic acid + CoA <=> AMP + Palmitoyl-CoA + Diphosphate (R01280, EC 6.2.1.3). Catalysed by long-chain-fatty-acid---CoA ligase: fadD6 (CDHC04_0296), fadD7 (CDHC04_0297), fadD2 (CDHC04_1622).
- Primary alcohol <=> Aldehyde. Primary alcohol + NAD+ <=> Aldehyde + NADH + H+ (R00623, EC 1.1.1.1). Catalysed by alcohol dehydrogenase, propanol-preferring: adhA (CDHC04_2039).

Compounds on the reference map, across all species
CoA; Acetyl-CoA; Aldehyde; Butanoyl-CoA; Palmitoyl-CoA; Fatty acid; Primary alcohol; Acyl-carrier protein; Hexadecanoic acid; Acetoacetyl-CoA; Reduced rubredoxin; Oxidized rubredoxin; Glutarate; Hexadecanal; Glutaryl-CoA; Long-chain fatty acid; 1-Hexadecanol; Crotonoyl-CoA; (S)-3-Hydroxybutanoyl-CoA; Alkane; Lauroyl-CoA; Octanoyl-CoA; Tetradecanoyl-CoA; L-Palmitoylcarnitine; 2-trans-Dodecenoyl-CoA; omega-Hydroxy fatty acid; (R)-3-Hydroxybutanoyl-CoA; alpha-Hydroxy fatty acid; (S)-3-Hydroxyhexadecanoyl-CoA; 3-Oxopalmitoyl-CoA; (S)-3-Hydroxytetradecanoyl-CoA; 3-Oxotetradecanoyl-CoA; (S)-3-Hydroxydodecanoyl-CoA; 3-Oxododecanoyl-CoA; (S)-Hydroxydecanoyl-CoA; 3-Oxodecanoyl-CoA; (S)-3-Hydroxyoctanoyl-CoA; 3-Oxooctanoyl-CoA; (S)-Hydroxyhexanoyl-CoA; 3-Oxohexanoyl-CoA; Hexanoyl-CoA; trans-Hex-2-enoyl-CoA; trans-Hexadec-2-enoyl-CoA; trans-Tetradec-2-enoyl-CoA; Decanoyl-CoA; trans-Dec-2-enoyl-CoA; trans-Oct-2-enoyl-CoA; trans,cis-Lauro-2,6-dienoyl-CoA; cis,cis-3,6-Dodecadienoyl-CoA; Long-chain acyl-[acyl-carrier protein]

Name of this pathway: Fatty acid degradation - Corynebacterium diphtheriae HC04
KEGG pathway cda00071
Class: Metabolism > Lipid metabolism

Modules complete in this genome
- beta-Oxidation, acyl-CoA synthesis (M00086)

Related pathways
- Citrate cycle (TCA cycle); Fatty acid biosynthesis; Glycerolipid metabolism; Glyoxylate and dicarboxylate metabolism; Butanoate metabolism
